1,4-dichlorobenzene degradation in an organism or community that the file does not name
Subsystem of MGYG000314960.gff (ParkinsonLab/ChickenGIT_modeling), a genome-scale metabolic model of an organism or community that the file does not name. It holds 3 reactions and 1 gene.

1. 3-oxoadipate:NAD+ oxidoreductase (rxn02141_c0), EC 1.3.1.32
   H+ + NADH + Maleylacetate -> NAD + 3-Oxoadipate  (cytosol)
   Genes: MGYG000314960_4_14724_16154

2. 3-oxoadipate:NADP+ oxidoreductase (rxn02142_c0), EC 1.3.1.32
   H+ + NADPH + Maleylacetate -> NADP + 3-Oxoadipate  (cytosol)
   Genes: MGYG000314960_4_14724_16154

3. maleylacetate reductase (rxn16086_c0), EC 1.3.1.32
   H+ + NADH + 5-Methylmaleylacetate -> NAD + 2-Methyl-3-oxoadipate  (cytosol)
   Genes: MGYG000314960_4_14724_16154